Drug metabolism - cytochrome P450 in Roseburia intestinalis M50/1
Subsystem of Roseburia_intestinalis_M50/1_SEED_model (LuisSoares/MMinte), a genome-scale metabolic model of Roseburia intestinalis M50/1. It holds 3 reactions and 1 gene.
The model file names no subsystems; reactions are grouped by the subsystem or pathway that their identifiers have in BiGG, VMH, KEGG or MetaCyc, so a group may be only a fragment of its pathway.

- NAD + 4-Hydroxy-5-phenyltetrahydro-1,3-oxazin-2-one <=> NADH + H+ + 5-Phenyl-1,3-oxazinane-2,4-dione in the cytosol_0. 4-hydroxy-5-phenyltetrahydro-1,3-oxazin-2-one:NAD+ oxidoreductase (EC 1.1.1.1), encoded by fig|657315.3.peg.1057.
- NADH + H+ + Aldophosphamide <=> NAD + Alcophosphamide in the cytosol_0. alcophosphamide:NAD+ oxidoreductase (EC 1.1.1.1), encoded by fig|657315.3.peg.1057.
- NAD + 2-Phenyl-1,3-propanediol monocarbamate <=> NADH + H+ + 3-Carbamoyl-2-phenylpropionaldehyde in the cytosol_0. 2-phenyl-1,3-propanediol monocarbamate:NAD+ oxidoreductase (EC 1.1.1.1), encoded by fig|657315.3.peg.1057.